Aminoacyl-tRNA biosynthesis in Flavobacterium columnare (strain ATCC 49512 / CIP 103533 / TG 44/87)
Subsystem of Path2Models BMID000000141360, a genome-scale metabolic model of Flavobacterium columnare (strain ATCC 49512 / CIP 103533 / TG 44/87). It holds 22 reactions and 45 genes.
The model assigns no subsystems; reactions are grouped by the KEGG pathway of their KEGG reaction, so a group may be only a fragment of its pathway. Arrows are two-way because the pipeline did not curate directions.

- (6S)-5,6,7,8-tetrahydrofolate + N-formylmethionyl-tRNA(fMet) ⇌ 10-formyltetrahydrofolate(2-) + Met-tRNA(Met) in the intracellular. 10-Formyltetrahydrofolate:L-methionyl-tRNA N-formyltransferase (EC 2.1.2.9), encoded by FCOL_04850.
- H(+) + diphosphate(3-) + AMP + Met-tRNA(Met) ⇌ ATP + L-methionine zwitterion + tRNA(Met) in the intracellular. L-Methionine:tRNAMet ligase (AMP-forming) (EC 6.1.1.10), encoded by FCOL_08345 or MetaCyc_GHZN_1702_MONOMER.
- ATP + L-glutamate + tRNA(Glu) ⇌ diphosphate(3-) + AMP + L-glutamyl-tRNA(Glu) in the intracellular. L-glutamate:tRNA(Glu) ligase (AMP-forming) (EC 6.1.1.17, 6.1.1.24), encoded by FCOL_08800 or MetaCyc_GHZN_1792_MONOMER.
- H(+) + diphosphate(3-) + AMP + L-isoleucyl-tRNA(Ile) ⇌ L-isoleucine zwitterion + ATP + tRNA(Ile) in the intracellular. L-Isoleucine:tRNA(Ile) ligase (AMP-forming) (EC 6.1.1.5), encoded by FCOL_13170 or MetaCyc_GHZN_2661_MONOMER.
- H(+) + diphosphate(3-) + AMP + Asn-tRNA(Asn) ⇌ L-asparagine zwitterion + ATP + tRNA(Asn) in the intracellular. L-Asparagine:tRNA(Asn) ligase (AMP-forming) (EC 6.1.1.22), encoded by FCOL_02965 or MetaCyc_GHZN_605_MONOMER.
- H(+) + diphosphate(3-) + AMP + L-histidyl-tRNA(His) ⇌ L-histidine zwitterion + ATP + tRNA(His) in the intracellular. L-Histidine:tRNA(His) ligase (AMP-forming) (EC 6.1.1.21), encoded by FCOL_04795 or MetaCyc_GHZN_973_MONOMER.
- H(+) + diphosphate(3-) + AMP + L-phenylalanyl-tRNA(Phe) ⇌ ATP + tRNA(Phe) + L-phenylalanine in the intracellular. L-Phenylalanine:tRNA(Ala) ligase (AMP-forming) (EC 6.1.1.20), encoded by FCOL_05695 or FCOL_13010 or MetaCyc_GHZN_1151_MONOMER or MetaCyc_GHZN_2629_MONOMER.
- 2 H(+) + diphosphate(3-) + AMP + Arg-tRNA(Arg) ⇌ ATP + L-argininium(1+) + tRNA(Arg) in the intracellular. L-Arginine:tRNA(Arg) ligase (AMP-forming) (EC 6.1.1.19), encoded by FCOL_05615 or MetaCyc_GHZN_1135_MONOMER.
- H(+) + diphosphate(3-) + AMP + Gln-tRNA(Gln) ⇌ ATP + L-glutamine zwitterion + tRNA(Gln) in the intracellular. L-Glutamine:tRNA(Gln) ligase (AMP-forming) (EC 6.1.1.18), encoded by FCOL_08780 or MetaCyc_GHZN_1788_MONOMER.
- H(+) + ATP + L-cysteine zwitterion + tRNA(Cys) ⇌ diphosphate(3-) + AMP + L-cysteinyl-tRNA(Cys) in the intracellular. L-Cysteine:tRNA(Cys) ligase (AMP-forming) (EC 6.1.1.16), encoded by FCOL_01500 or FCOL_02755 or MetaCyc_GHZN_307_MONOMER.
- H(+) + diphosphate(3-) + AMP + glycyl-tRNA(Gly) ⇌ glycine + ATP + tRNA(Gly) in the intracellular. glycine:tRNA(Gly) ligase (AMP-forming) (EC 6.1.1.14), encoded by FCOL_09260 or MetaCyc_GHZN_1882_MONOMER.
- ATP + L-aspartate(1-) + tRNA(Asp) ⇌ diphosphate(3-) + AMP + L-aspartyl-tRNA(Asn) in the intracellular. L-Aspartate:tRNA(Asp) ligase (AMP-forming) (EC 6.1.1.12, 6.1.1.23), encoded by FCOL_10185 or MetaCyc_GHZN_2073_MONOMER.
- H(+) + diphosphate(3-) + AMP + L-seryl-tRNA(Ser) ⇌ ATP + L-serine + tRNA(Ser) in the intracellular. L-Serine:tRNA(Ser) ligase (AMP-forming) (EC 6.1.1.11), encoded by FCOL_09510 or MetaCyc_GHZN_1933_MONOMER.
- H(+) + ATP + L-serine + tRNA(Sec) ⇌ diphosphate(3-) + AMP + L-seryl-tRNA(Sec) in the intracellular. L-serine:tRNASec ligase (AMP-forming) (EC 6.1.1.11), encoded by FCOL_09510 or MetaCyc_GHZN_1933_MONOMER.
- H(+) + diphosphate(3-) + AMP + L-valyl-tRNA(Val) ⇌ L-valine zwitterion + ATP + tRNA(Val) in the intracellular. L-Valine:tRNAVal ligase (AMP-forming) (EC 6.1.1.9), encoded by FCOL_00725 or MetaCyc_GHZN_149_MONOMER.
- H(+) + diphosphate(3-) + AMP + Ala-tRNA(Ala) ⇌ ATP + L-alanine zwitterion + tRNA(Ala) in the intracellular. L-Alanine:tRNA(Ala) ligase (AMP-forming) (EC 6.1.1.7), encoded by FCOL_10815 or MetaCyc_GHZN_2197_MONOMER.
- H(+) + ATP + L-lysinium(1+) + MNXM95609 ⇌ diphosphate(3-) + AMP + L-lysyl-tRNA(Lys) in the intracellular. L-Lysine:tRNALys ligase (AMP-forming) (EC 6.1.1.6), encoded by FCOL_10525 or MetaCyc_GHZN_2143_MONOMER.
- H(+) + diphosphate(3-) + AMP + Leu-tRNA(Leu) ⇌ L-leucine zwitterion + ATP + tRNA(Leu) in the intracellular. L-Leucine:tRNA(Leu) ligase (AMP-forming) (EC 6.1.1.4), encoded by FCOL_08895 or MetaCyc_GHZN_1809_MONOMER.
- H(+) + diphosphate(3-) + AMP + L-threonyl-tRNA(Thr) ⇌ L-threonine zwitterion + ATP + tRNA(Thr) in the intracellular. L-Threonine:tRNA(Thr) ligase (AMP-forming) (EC 6.1.1.3), encoded by FCOL_00680 or MetaCyc_GHZN_132_MONOMER.
- H(+) + diphosphate(3-) + AMP + L-tryptophyl-tRNA(Trp) ⇌ ATP + tRNA(Trp) + L-tryptophan zwitterion in the intracellular. L-Tryptophan -tRNA(Trp) ligase (AMP-forming) (EC 6.1.1.2), encoded by FCOL_09965 or MetaCyc_GHZN_2024_MONOMER.
- H(+) + diphosphate(3-) + AMP + L-tyrosyl-tRNA(Tyr) ⇌ ATP + L-tyrosine zwitterion + tRNA(Tyr) in the intracellular. L-Tyrosine:tRNA(Tyr) ligase (AMP-forming) (EC 6.1.1.1), encoded by FCOL_13440 or MetaCyc_GHZN_2715_MONOMER.
- H(+) + diphosphate(3-) + AMP + L-prolyl-tRNA(Pro) ⇌ L-proline + ATP + tRNA(Pro) in the intracellular. L-proline:tRNA(Pro) ligase (AMP-forming) (EC 6.1.1.15), encoded by FCOL_07355 or MetaCyc_GHZN_1486_MONOMER or MetaCyc_GHZN_1487_MONOMER.